A KEGG organism pathway
Organism: Pseudoalteromonas sp. PS1M3 (Prokaryotes > Bacteria > other Gammaproteobacteria > Pseudoalteromonas)
Derived from the reference map by orthology, which does not show that the pathway is active here.
Only part of this genome's gene assignments is listed here.

Reactions:
* UDP-N-acetyl-alpha-D-glucosamine => UDP-N-acetyl-3-(1-carboxyvinyl)-D-glucosamine. Phosphoenolpyruvate + UDP-N-acetyl-alpha-D-glucosamine <=> UDP-N-acetyl-3-(1-carboxyvinyl)-D-glucosamine + Orthophosphate (R00660, EC 2.5.1.7). Catalysed by UDP-N-acetylglucosamine 1-carboxyvinyltransferase: murA (PS1M3_05030).
* UDP-N-acetyl-3-(1-carboxyvinyl)-D-glucosamine => UDP-N-acetylmuramate. UDP-N-acetylmuramate + NAD+ <=> UDP-N-acetyl-3-(1-carboxyvinyl)-D-glucosamine + NADH + H+ (R03191, EC 1.3.1.98). Catalysed by UDP-N-acetylmuramate dehydrogenase: murB (PS1M3_00940).
* UDP-N-acetylmuramate => UDP-N-acetylmuramoyl-L-alanine. ATP + UDP-N-acetylmuramate + L-Alanine <=> ADP + Orthophosphate + UDP-N-acetylmuramoyl-L-alanine (R03193, EC 6.3.2.8). Catalysed by UDP-N-acetylmuramate--alanine ligase: murC (PS1M3_05390).
* UDP-N-acetylmuramoyl-L-alanine => UDP-N-acetylmuramoyl-L-alanyl-D-glutamate. ATP + UDP-N-acetylmuramoyl-L-alanine + D-Glutamate <=> ADP + Orthophosphate + UDP-N-acetylmuramoyl-L-alanyl-D-glutamate (R02783, EC 6.3.2.9). Catalysed by UDP-N-acetylmuramoylalanine--D-glutamate ligase: murD (PS1M3_05360).
* UDP-N-acetylmuramoyl-L-alanyl-gamma-D-glutamyl-L-lysine + D-Alanyl-D-alanine => UDPMurNAc(oyl-L-Ala-D-gamma-Glu-L-Lys-D-Ala-D-Ala). ATP + UDP-N-acetylmuramoyl-L-alanyl-gamma-D-glutamyl-L-lysine + D-Alanyl-D-alanine <=> ADP + Orthophosphate + UDPMurNAc(oyl-L-Ala-D-gamma-Glu-L-Lys-D-Ala-D-Ala) (R04573, EC 6.3.2.10). Catalysed by UDP-N-acetylmuramoyl-tripeptide--D-alanyl-D-alanine ligase: murF (PS1M3_05340).
* UDPMurNAc(oyl-L-Ala-D-gamma-Glu-L-Lys-D-Ala-D-Ala) + di-trans,poly-cis-Undecaprenyl phosphate => MurAc(oyl-L-Ala-D-gamma-Glu-L-Lys-D-Ala-D-Ala)-diphospho-undecaprenol. UDPMurNAc(oyl-L-Ala-D-gamma-Glu-L-Lys-D-Ala-D-Ala) + di-trans,poly-cis-Undecaprenyl phosphate <=> UMP + MurAc(oyl-L-Ala-D-gamma-Glu-L-Lys-D-Ala-D-Ala)-diphospho-undecaprenol (R05629, EC 2.7.8.13). Catalysed by phospho-N-acetylmuramoyl-pentapeptide-transferase: mraY (PS1M3_05350).
* MurAc(oyl-L-Ala-D-gamma-Glu-L-Lys-D-Ala-D-Ala)-diphospho-undecaprenol => Undecaprenyl-diphospho-N-acetylmuramoyl-(N-acetylglucosamine)-L-alanyl-gamma-D-glutamyl-L-lysyl-D-alanyl-D-alanine. MurAc(oyl-L-Ala-D-gamma-Glu-L-Lys-D-Ala-D-Ala)-diphospho-undecaprenol + UDP-N-acetyl-alpha-D-glucosamine <=> Undecaprenyl-diphospho-N-acetylmuramoyl-(N-acetylglucosamine)-L-alanyl-gamma-D-glutamyl-L-lysyl-D-alanyl-D-alanine + UDP (R05662, EC 2.4.1.227). Catalysed by UDP-N-acetylglucosamine--N-acetylmuramyl-(pentapeptide) pyrophosphoryl-undecaprenol N-acetylglucosamine transferase: murG (PS1M3_05380).
* UDP-N-acetylmuramoyl-L-alanyl-D-glutamate => UDP-N-acetylmuramoyl-L-alanyl-gamma-D-glutamyl-meso-2,6-diaminopimelate. ATP + UDP-N-acetylmuramoyl-L-alanyl-D-glutamate + meso-2,6-Diaminoheptanedioate <=> ADP + Orthophosphate + UDP-N-acetylmuramoyl-L-alanyl-gamma-D-glutamyl-meso-2,6-diaminopimelate (R02788, EC 6.3.2.13). Catalysed by UDP-N-acetylmuramoyl-L-alanyl-D-glutamate--2,6-diaminopimelate ligase: murE (PS1M3_05330).
* UDP-N-acetylmuramoyl-L-alanyl-gamma-D-glutamyl-meso-2,6-diaminopimelate + D-Alanyl-D-alanine => UDP-N-acetylmuramoyl-L-alanyl-D-glutamyl-6-carboxy-L-lysyl-D-alanyl-D-alanine. ATP + UDP-N-acetylmuramoyl-L-alanyl-gamma-D-glutamyl-meso-2,6-diaminopimelate + D-Alanyl-D-alanine <=> ADP + Orthophosphate + UDP-N-acetylmuramoyl-L-alanyl-D-glutamyl-6-carboxy-L-lysyl-D-alanyl-D-alanine (R04617, EC 6.3.2.10). Catalysed by UDP-N-acetylmuramoyl-tripeptide--D-alanyl-D-alanine ligase: murF.
* UDP-N-acetylmuramoyl-L-alanyl-D-glutamyl-6-carboxy-L-lysyl-D-alanyl-D-alanine + di-trans,poly-cis-Undecaprenyl phosphate => Undecaprenyl-diphospho-N-acetylmuramoyl-L-alanyl-D-glutamyl-meso-2,6-diaminopimeloyl-D-alanyl-D-alanine. UDP-N-acetylmuramoyl-L-alanyl-D-glutamyl-6-carboxy-L-lysyl-D-alanyl-D-alanine + di-trans,poly-cis-Undecaprenyl phosphate <=> UMP + Undecaprenyl-diphospho-N-acetylmuramoyl-L-alanyl-D-glutamyl-meso-2,6-diaminopimeloyl-D-alanyl-D-alanine (R05630, EC 2.7.8.13). Catalysed by phospho-N-acetylmuramoyl-pentapeptide-transferase: mraY.
* Undecaprenyl-diphospho-N-acetylmuramoyl-L-alanyl-D-glutamyl-meso-2,6-diaminopimeloyl-D-alanyl-D-alanine => Undecaprenyl-diphospho-N-acetylmuramoyl-(N-acetylglucosamine)-L-alanyl-D-glutamyl-meso-2,6-diaminopimeloyl-D-alanyl-D-alanine. Undecaprenyl-diphospho-N-acetylmuramoyl-L-alanyl-D-glutamyl-meso-2,6-diaminopimeloyl-D-alanyl-D-alanine + UDP-N-acetyl-alpha-D-glucosamine <=> Undecaprenyl-diphospho-N-acetylmuramoyl-(N-acetylglucosamine)-L-alanyl-D-glutamyl-meso-2,6-diaminopimeloyl-D-alanyl-D-alanine + UDP (R05032, EC 2.4.1.227). Catalysed by UDP-N-acetylglucosamine--N-acetylmuramyl-(pentapeptide) pyrophosphoryl-undecaprenol N-acetylglucosamine transferase: murG.
* UDP-N-acetyl-3-(1-carboxyvinyl)-D-glucosamine => UDP-N-acetylmuramate. UDP-N-acetylmuramate + NADP+ <=> UDP-N-acetyl-3-(1-carboxyvinyl)-D-glucosamine + NADPH + H+ (R03192, EC 1.3.1.98). Catalysed by UDP-N-acetylmuramate dehydrogenase: murB.
* D-Alanine <=> D-Alanyl-D-alanine. ATP + 2 D-Alanine <=> ADP + Orthophosphate + D-Alanyl-D-alanine (R01150, EC 6.3.2.4). Catalysed by D-alanine-D-alanine ligase: ddlB (PS1M3_05400).
* trans,trans-Farnesyl diphosphate => di-trans,poly-cis-Undecaprenyl diphosphate. trans,trans-Farnesyl diphosphate + 8 Isopentenyl diphosphate <=> di-trans,poly-cis-Undecaprenyl diphosphate + 8 Diphosphate (R06447, EC 2.5.1.31). Catalysed by undecaprenyl diphosphate synthase: uppS (PS1M3_09930).
* di-trans,poly-cis-Undecaprenyl diphosphate => di-trans,poly-cis-Undecaprenyl phosphate. di-trans,poly-cis-Undecaprenyl diphosphate + H2O <=> di-trans,poly-cis-Undecaprenyl phosphate + Orthophosphate (R05627, EC 3.6.1.27). Catalysed by undecaprenyl-diphosphatase: uppP (PS1M3_06670).

Other genes on the map:
* ftsI (PS1M3_05320): cell division protein FtsI (penicillin-binding protein 3) [K03587; EC 3.4.16.4]
* ftsW (PS1M3_05370): peptidoglycan glycosyltransferase [K03588; EC 2.4.99.28]
* mrcB (PS1M3_07180): penicillin-binding protein 1B [K05365; EC 2.4.99.28, 3.4.16.4]
* mcrA (PS1M3_03210): penicillin-binding protein 1A [K05366; EC 2.4.99.28, 3.4.16.4]
* dacA (PS1M3_21190): serine-type D-Ala-D-Ala carboxypeptidase (penicillin-binding protein 5/6) [K07258; EC 3.4.16.4]

Name of this pathway: Peptidoglycan biosynthesis - Pseudoalteromonas sp. PS1M3
KEGG pathway psps00550
Class: Metabolism > Glycan biosynthesis and metabolism
